Transport, extracellular in Mus musculus (part 16 of 34)
Subsystem of Mus musculus (SchroederLabWSU/ecMMU1868-TPS), a genome-scale metabolic model of Mus musculus. It holds 6163 reactions and 291 genes.

2555. Y+LAT2 Utilized transport (r1759)
   Sodium [extracellular] + L-Threonine [cytoplasm] + L-Tryptophan [extracellular] -> Sodium [cytoplasm] + L-Threonine [extracellular] + L-Tryptophan [cytoplasm]
   Genes: Slc7a6

2556. Amino Acid-Polyamine-Organocation (APC) TCDB:2.A.3.8.1 (reversible) (r1632_REV)
   L-Threonine [extracellular] + L-Tyrosine [cytoplasm] -> L-Threonine [cytoplasm] + L-Tyrosine [extracellular]
   Genes: Slc7a5

2557. Y+LAT2 Utilized transport (r1774)
   Sodium [extracellular] + L-Phenylalanine [extracellular] + L-Threonine [cytoplasm] -> Sodium [cytoplasm] + L-Phenylalanine [cytoplasm] + L-Threonine [extracellular]
   Genes: Slc7a6

2558. Amino Acid-Polyamine-Organocation (APC) TCDB:2.A.3.8.1 (reversible) (r1657_REV)
   L-Threonine [extracellular] + L-Valine [cytoplasm] -> L-Threonine [cytoplasm] + L-Valine [extracellular]
   Genes: Slc7a5

2559. Y+LAT2 Utilized transport (r1789)
   Sodium [extracellular] + L-Threonine [cytoplasm] + L-Tyrosine [extracellular] -> Sodium [cytoplasm] + L-Threonine [extracellular] + L-Tyrosine [cytoplasm]
   Genes: Slc7a6

2560. Y+LAT2 Utilized transport (r1872)
   Sodium [extracellular] + L-Threonine [extracellular] + L-Tryptophan [cytoplasm] -> Sodium [cytoplasm] + L-Threonine [cytoplasm] + L-Tryptophan [extracellular]
   Genes: Slc7a6

2561. Y+LAT2 Utilized transport (r1819)
   L-Leucine [extracellular] + Sodium [extracellular] + L-Threonine [cytoplasm] -> L-Leucine [cytoplasm] + Sodium [cytoplasm] + L-Threonine [extracellular]
   Genes: Slc7a6

2562. Y+LAT2 Utilized transport (r1874)
   Sodium [extracellular] + L-Threonine [extracellular] + L-Tyrosine [cytoplasm] -> Sodium [cytoplasm] + L-Threonine [cytoplasm] + L-Tyrosine [extracellular]
   Genes: Slc7a6

2563. Y+LAT2 Utilized transport (r1834)
   Sodium [extracellular] + L-Proline [extracellular] + L-Threonine [cytoplasm] -> Sodium [cytoplasm] + L-Proline [cytoplasm] + L-Threonine [extracellular]
   Genes: Slc7a6

2564. Y+LAT2 Utilized transport (r1879)
   Sodium [extracellular] + L-Threonine [extracellular] + L-Valine [cytoplasm] -> Sodium [cytoplasm] + L-Threonine [cytoplasm] + L-Valine [extracellular]
   Genes: Slc7a6

2565. Y+LAT2 Utilized transport (r1864)
   Sodium [extracellular] + L-Threonine [cytoplasm] + L-Valine [extracellular] -> Sodium [cytoplasm] + L-Threonine [extracellular] + L-Valine [cytoplasm]
   Genes: Slc7a6

2566. Y+LAT2 Utilized transport (r1978)
   L-Arginine [cytoplasm] + Sodium [extracellular] + L-Threonine [extracellular] -> L-Arginine [extracellular] + Sodium [cytoplasm] + L-Threonine [cytoplasm]
   Genes: Slc7a6

2567. Major Facilitator(MFS) TCDB:2.A.1.44.1 (reversible) (r2534_REV)
   L-Threonine [cytoplasm] -> L-Threonine [extracellular]
   Genes: Slc43a1

2568. Y+LAT2 Utilized transport (r1979)
   Sodium [extracellular] + Ornithine [cytoplasm] + L-Threonine [extracellular] -> Sodium [cytoplasm] + Ornithine [extracellular] + L-Threonine [cytoplasm]
   Genes: Slc7a6

2569. Major Facilitator(MFS) TCDB:2.A.1.44.1 (r2534)
   L-Threonine [extracellular] -> L-Threonine [cytoplasm]
   Genes: Slc43a1

2570. Amino Acid-Polyamine-Organocation (APC) TCDB:2.A.3.8.1 (r1614)
   L-Tryptophan [extracellular] + L-Valine [cytoplasm] -> L-Tryptophan [cytoplasm] + L-Valine [extracellular]
   Genes: Slc7a5

2571. Y+LAT2 Utilized transport (r1691)
   L-Alanine [extracellular] + Sodium [extracellular] + L-Tryptophan [cytoplasm] -> L-Alanine [cytoplasm] + Sodium [cytoplasm] + L-Tryptophan [extracellular]
   Genes: Slc7a6

2572. L-tryptophan transport (TRPt_EXP_2)
   L-Tryptophan [extracellular] -> L-Tryptophan [cytoplasm]
   Genes: Slc16a10

2573. Y+LAT2 Utilized transport (r1721)
   Sodium [extracellular] + L-Serine [extracellular] + L-Tryptophan [cytoplasm] -> Sodium [cytoplasm] + L-Serine [cytoplasm] + L-Tryptophan [extracellular]
   Genes: Slc7a6

2574. Y+LAT2 Utilized transport (r1753)
   Sodium [extracellular] + L-Tryptophan [extracellular] + L-Tyrosine [cytoplasm] -> Sodium [cytoplasm] + L-Tryptophan [cytoplasm] + L-Tyrosine [extracellular]
   Genes: Slc7a6

2575. Y+LAT2 Utilized transport (r1767)
   Sodium [extracellular] + L-Phenylalanine [extracellular] + L-Tryptophan [cytoplasm] -> Sodium [cytoplasm] + L-Phenylalanine [cytoplasm] + L-Tryptophan [extracellular]
   Genes: Slc7a6

2576. Y+LAT2 Utilized transport (r1758)
   Sodium [extracellular] + L-Tryptophan [extracellular] + L-Valine [cytoplasm] -> Sodium [cytoplasm] + L-Tryptophan [cytoplasm] + L-Valine [extracellular]
   Genes: Slc7a6

2577. Y+LAT2 Utilized transport (r1782)
   Sodium [extracellular] + L-Tryptophan [cytoplasm] + L-Tyrosine [extracellular] -> Sodium [cytoplasm] + L-Tryptophan [extracellular] + L-Tyrosine [cytoplasm]
   Genes: Slc7a6

2578. Amino Acid-Polyamine-Organocation (APC) TCDB:2.A.3.8.1 (reversible) (r1631_REV)
   L-Tyrosine [cytoplasm] + L-Valine [extracellular] -> L-Tyrosine [extracellular] + L-Valine [cytoplasm]
   Genes: Slc7a5

2579. L-tyrosine transport (TYRt)
   L-Tyrosine [extracellular] -> L-Tyrosine [cytoplasm]
   Genes: Slc16a10

2580. Y+LAT2 Utilized transport (r1693)
   L-Alanine [extracellular] + Sodium [extracellular] + L-Tyrosine [cytoplasm] -> L-Alanine [cytoplasm] + Sodium [cytoplasm] + L-Tyrosine [extracellular]
   Genes: Slc7a6

2581. L-tyrosine transport in via sodium symport (TYRt4_EXP_1)
   Sodium [extracellular] + L-Tyrosine [extracellular] -> Sodium [cytoplasm] + L-Tyrosine [cytoplasm]
   Genes: Slc6a14

2582. Y+LAT2 Utilized transport (r1723)
   Sodium [extracellular] + L-Serine [extracellular] + L-Tyrosine [cytoplasm] -> Sodium [cytoplasm] + L-Serine [cytoplasm] + L-Tyrosine [extracellular]
   Genes: Slc7a6

2583. L-tyrosine transport in via sodium symport (TYRt4_EXP_2)
   Sodium [extracellular] + L-Tyrosine [extracellular] -> Sodium [cytoplasm] + L-Tyrosine [cytoplasm]
   Genes: Slc6a19 and Cltrn

2584. Y+LAT2 Utilized transport (r1738)
   L-Methionine [extracellular] + Sodium [extracellular] + L-Tyrosine [cytoplasm] -> L-Methionine [cytoplasm] + Sodium [cytoplasm] + L-Tyrosine [extracellular]
   Genes: Slc7a6

2585. L-tyrosine transport in via sodium symport (TYRt4_EXP_3)
   Sodium [extracellular] + L-Tyrosine [extracellular] -> Sodium [cytoplasm] + L-Tyrosine [cytoplasm]
   Genes: Slc6a19 and Ace2

2586. Y+LAT2 Utilized transport (r1768)
   Sodium [extracellular] + L-Phenylalanine [extracellular] + L-Tyrosine [cytoplasm] -> Sodium [cytoplasm] + L-Phenylalanine [cytoplasm] + L-Tyrosine [extracellular]
   Genes: Slc7a6

2587. Amino Acid-Polyamine-Organocation (APC) TCDB:2.A.3.8.1 (r1631)
   L-Tyrosine [extracellular] + L-Valine [cytoplasm] -> L-Tyrosine [cytoplasm] + L-Valine [extracellular]
   Genes: Slc7a5

2588. Y+LAT2 Utilized transport (r1814)
   L-Leucine [extracellular] + Sodium [extracellular] + L-Tyrosine [cytoplasm] -> L-Leucine [cytoplasm] + Sodium [cytoplasm] + L-Tyrosine [extracellular]
   Genes: Slc7a6

2589. Y+LAT2 Utilized transport (r1788)
   Sodium [extracellular] + L-Tyrosine [extracellular] + L-Valine [cytoplasm] -> Sodium [cytoplasm] + L-Tyrosine [cytoplasm] + L-Valine [extracellular]
   Genes: Slc7a6

2590. Y+LAT2 Utilized transport (r1859)
   Sodium [extracellular] + L-Tyrosine [cytoplasm] + L-Valine [extracellular] -> Sodium [cytoplasm] + L-Tyrosine [extracellular] + L-Valine [cytoplasm]
   Genes: Slc7a6

2591. Y+LAT2 Utilized transport (r1698)
   L-Alanine [extracellular] + Sodium [extracellular] + L-Valine [cytoplasm] -> L-Alanine [cytoplasm] + Sodium [cytoplasm] + L-Valine [extracellular]
   Genes: Slc7a6

2592. L-valine transport via diffusion (extracellular to cytosol) (VALtec_EXP_1)
   L-Valine [extracellular] -> L-Valine [cytoplasm]
   Genes: Slc43a1

2593. Y+LAT2 Utilized transport (r1728)
   Sodium [extracellular] + L-Serine [extracellular] + L-Valine [cytoplasm] -> Sodium [cytoplasm] + L-Serine [cytoplasm] + L-Valine [extracellular]
   Genes: Slc7a6

2594. L-valine transport via diffusion (extracellular to cytosol) (VALtec_EXP_2)
   L-Valine [extracellular] -> L-Valine [cytoplasm]
   Genes: Slc43a2

2595. Y+LAT2 Utilized transport (r1743)
   L-Methionine [extracellular] + Sodium [extracellular] + L-Valine [cytoplasm] -> L-Methionine [cytoplasm] + Sodium [cytoplasm] + L-Valine [extracellular]
   Genes: Slc7a6

2596. Y+LAT2 Utilized transport (r1857)
   Sodium [extracellular] + L-Tryptophan [cytoplasm] + L-Valine [extracellular] -> Sodium [cytoplasm] + L-Tryptophan [extracellular] + L-Valine [cytoplasm]
   Genes: Slc7a6

2597. Y+LAT2 Utilized transport (r1773)
   Sodium [extracellular] + L-Phenylalanine [extracellular] + L-Valine [cytoplasm] -> Sodium [cytoplasm] + L-Phenylalanine [cytoplasm] + L-Valine [extracellular]
   Genes: Slc7a6

2598. Y+LAT2 Utilized transport (r1973)
   L-Arginine [cytoplasm] + Sodium [extracellular] + L-Valine [extracellular] -> L-Arginine [extracellular] + Sodium [cytoplasm] + L-Valine [cytoplasm]
   Genes: Slc7a6

2599. Y+LAT2 Utilized transport (r1818)
   L-Leucine [extracellular] + Sodium [extracellular] + L-Valine [cytoplasm] -> L-Leucine [cytoplasm] + Sodium [cytoplasm] + L-Valine [extracellular]
   Genes: Slc7a6

2600. Y+LAT2 Utilized transport (r1974)
   Sodium [extracellular] + Ornithine [cytoplasm] + L-Valine [extracellular] -> Sodium [cytoplasm] + Ornithine [extracellular] + L-Valine [cytoplasm]
   Genes: Slc7a6

2601. Major Facilitator(MFS) TCDB:2.A.1.44.1 (r2526)
   L-Serine [extracellular] -> L-Serine [cytoplasm]
   Genes: Slc43a1

2602. Y+LAT2 Utilized transport (r1963)
   L-Arginine [cytoplasm] + Sodium [extracellular] + L-Proline [extracellular] -> L-Arginine [extracellular] + Sodium [cytoplasm] + L-Proline [cytoplasm]
   Genes: Slc7a6

2603. Y+LAT2 Utilized transport (r1969)
   L-Asparagine [extracellular] + Sodium [extracellular] + Ornithine [cytoplasm] -> L-Asparagine [cytoplasm] + Sodium [cytoplasm] + Ornithine [extracellular]
   Genes: Slc7a6

2604. Na+/Ca2+-NH4+ exchange (reversible) (NCNt_REV_EXP_1)
   Calcium [cytoplasm] + 4 Sodium [extracellular] + Ammonium [cytoplasm] -> Calcium [extracellular] + 4 Sodium [cytoplasm] + Ammonium [extracellular]
   Genes: Slc24a1

2605. Na+/Ca2+-NH4+ exchange (reversible) (NCNt_REV_EXP_2)
   Calcium [cytoplasm] + 4 Sodium [extracellular] + Ammonium [cytoplasm] -> Calcium [extracellular] + 4 Sodium [cytoplasm] + Ammonium [extracellular]
   Genes: Slc24a2

2606. Major Facilitator(MFS) TCDB:2.A.18.6.3 (r1143)
   L-Aspartate [extracellular] + Sodium [extracellular] -> L-Aspartate [cytoplasm] + Sodium [cytoplasm]
   Genes: Slc38a3

2607. Y+LAT2 Utilized transport (r1958)
   L-Arginine [cytoplasm] + L-Leucine [extracellular] + Sodium [extracellular] -> L-Arginine [extracellular] + L-Leucine [cytoplasm] + Sodium [cytoplasm]
   Genes: Slc7a6

2608. Y+LAT2 Utilized transport (r1991)
   L-Citrulline [cytoplasm] + L-Isoleucine [extracellular] + Sodium [extracellular] -> L-Citrulline [extracellular] + L-Isoleucine [cytoplasm] + Sodium [cytoplasm]
   Genes: Slc7a6

2609. Y+LAT2 Utilized transport (r1986)
   L-Citrulline [cytoplasm] + L-Homoserine [extracellular] + Sodium [extracellular] -> L-Citrulline [extracellular] + L-Homoserine [cytoplasm] + Sodium [cytoplasm]
   Genes: Slc7a6

2610. Major Facilitator(MFS) TCDB:2.A.1.44.1 (reversible) (r2535_REV)
   L-Homoserine [cytoplasm] -> L-Homoserine [extracellular]
   Genes: Slc43a1

2611. Major Facilitator(MFS) TCDB:2.A.1.44.1 (r2535)
   L-Homoserine [extracellular] -> L-Homoserine [cytoplasm]
   Genes: Slc43a1

2612. Transport of Leucylleucine, Reversible (LEULEUt)
   Leucylleucine [cytoplasm] -> Leucylleucine [extracellular]

2613. Transport of Leucylleucine by the apical PEPT1 amino acid transporters across the brush border cells of the enterocytes of the intestine and renal cells (LEULEUPEPT1tc)
   H+ [extracellular] + Leucylleucine [extracellular] -> H+ [cytoplasm] + Leucylleucine [cytoplasm]
   Genes: Slc15a1

2614. Transport of Leucylleucine, Reversible (reversible) (LEULEUt_REV)
   Leucylleucine [extracellular] -> Leucylleucine [cytoplasm]

2615. HMR 9191 (HMR_9191_EXP_1)
   D-Serine [extracellular] -> D-Serine [cytoplasm]
   Genes: Slc7a10

2616. HMR 9191 (HMR_9191_EXP_2)
   D-Serine [extracellular] -> D-Serine [cytoplasm]
   Genes: Slc3a2

2617. Transport of Glycylproline (GLYPROt)
   Glycylproline [cytoplasm] -> Glycylproline [extracellular]

2618. Transport of Glycylproline by the apical PEPT1 amino acid transporters across the brush border cells of the enterocytes of the intestine and renal cells (GLYPROPEPT1tc)
   Glycylproline [extracellular] + H+ [extracellular] -> Glycylproline [cytoplasm] + H+ [cytoplasm]
   Genes: Slc15a1

2619. Transport of Glycylproline (reversible) (GLYPROt_REV)
   Glycylproline [extracellular] -> Glycylproline [cytoplasm]

2620. Transport of Prolylglycine (PROGLyt)
   L-Prolinylglycine [cytoplasm] -> L-Prolinylglycine [extracellular]

2621. Transport of Prolylglycine by the apical PEPT1 amino acid transporters across the brush border cells of the enterocytes of the intestine and renal cells (PROGLYPEPT1tc)
   H+ [extracellular] + L-Prolinylglycine [extracellular] -> H+ [cytoplasm] + L-Prolinylglycine [cytoplasm]
   Genes: Slc15a1

2622. Transport of Prolylglycine (reversible) (PROGLyt_REV)
   L-Prolinylglycine [extracellular] -> L-Prolinylglycine [cytoplasm]

2623. Transport of Guanidinoacetic Acid (GUDACtr)
   Chloride [extracellular] + Guanidinoacetic Acid [extracellular] + 2 Sodium [extracellular] -> Chloride [cytoplasm] + Guanidinoacetic Acid [cytoplasm] + 2 Sodium [cytoplasm]

2624. Transport of Guanidinoacetic Acid (reversible) (GUDACtr2_REV)
   Guanidinoacetic Acid [cytoplasm] -> Guanidinoacetic Acid [extracellular]

2625. Transport of Guanidinoacetic Acid (GUDACtr2)
   Guanidinoacetic Acid [extracellular] -> Guanidinoacetic Acid [cytoplasm]

2626. HMR 9603 (HMR_9603)
   2 Chloride [extracellular] + Glycine Betaine [extracellular] + 3 Sodium [extracellular] -> 2 Chloride [cytoplasm] + Glycine Betaine [cytoplasm] + 3 Sodium [cytoplasm]
   Genes: Slc6a12

2627. GLYBt4 LPAREN 2 RPAREN r (reversible) (GLYBt4_2_r_REV)
   Glycine Betaine [cytoplasm] + 2 Sodium [cytoplasm] -> Glycine Betaine [extracellular] + 2 Sodium [extracellular]
   Genes: Slc6a12

2628. GLYBt4 LPAREN 2 RPAREN r (GLYBt4_2_r)
   Glycine Betaine [extracellular] + 2 Sodium [extracellular] -> Glycine Betaine [cytoplasm] + 2 Sodium [cytoplasm]
   Genes: Slc6a12

2629. HMR 9613 (HMR_9613_EXP_1)
   4-Aminobutanoate [extracellular] + Chloride [extracellular] + 2 Sodium [extracellular] -> 4-Aminobutanoate [cytoplasm] + Chloride [cytoplasm] + 2 Sodium [cytoplasm]
   Genes: Slc6a13

2630. HMR 9613 (HMR_9613_EXP_2)
   4-Aminobutanoate [extracellular] + Chloride [extracellular] + 2 Sodium [extracellular] -> 4-Aminobutanoate [cytoplasm] + Chloride [cytoplasm] + 2 Sodium [cytoplasm]
   Genes: Slc6a11

2631. HMR 9613 (HMR_9613_EXP_3)
   4-Aminobutanoate [extracellular] + Chloride [extracellular] + 2 Sodium [extracellular] -> 4-Aminobutanoate [cytoplasm] + Chloride [cytoplasm] + 2 Sodium [cytoplasm]
   Genes: Slc6a1

2632. HMR 9620 (HMR_9620)
   Choline [extracellular] + Chloride [extracellular] + Sodium [extracellular] -> Choline [cytoplasm] + Chloride [cytoplasm] + Sodium [cytoplasm]
   Genes: Slc5a7

2633. Choline, sodium cotransport (reversible) (CHOLt4_REV)
   Choline [cytoplasm] + Sodium [cytoplasm] -> Choline [extracellular] + Sodium [extracellular]
   Genes: Slc5a7

2634. Choline, sodium cotransport (CHOLt4)
   Choline [extracellular] + Sodium [extracellular] -> Choline [cytoplasm] + Sodium [cytoplasm]
   Genes: Slc5a7

2635. Choline uniport (reversible) (CHOLtu_REV_EXP_1)
   Choline [cytoplasm] -> Choline [extracellular]
   Genes: Slc22a2

2636. Choline uniport (CHOLtu_EXP_1)
   Choline [extracellular] -> Choline [cytoplasm]
   Genes: Slc22a2

2637. Choline uniport (reversible) (CHOLtu_REV_EXP_2)
   Choline [cytoplasm] -> Choline [extracellular]
   Genes: Slc22a5

2638. Choline uniport (CHOLtu_EXP_2)
   Choline [extracellular] -> Choline [cytoplasm]
   Genes: Slc22a5

2639. K+-Cl- cotransporter (NH4+) (KCC2t_EXP_1)
   Chloride [extracellular] + Ammonium [extracellular] -> Chloride [cytoplasm] + Ammonium [cytoplasm]
   Genes: Slc12a4

2640. K+-Cl- cotransporter (NH4+) (KCC2t_EXP_2)
   Chloride [extracellular] + Ammonium [extracellular] -> Chloride [cytoplasm] + Ammonium [cytoplasm]
   Genes: Slc12a7

2641. K+-Cl- cotransporter (NH4+) (KCC2t_EXP_3)
   Chloride [extracellular] + Ammonium [extracellular] -> Chloride [cytoplasm] + Ammonium [cytoplasm]
   Genes: Slc12a6

2642. Na+-Cl- cotransport (NCCt)
   Chloride [extracellular] + Sodium [extracellular] -> Chloride [cytoplasm] + Sodium [cytoplasm]
   Genes: Slc12a3

2643. Na+-K+-Cl- cotransport (NH4+) (NKCC2t_EXP_1)
   2 Chloride [extracellular] + Sodium [extracellular] + Ammonium [extracellular] -> 2 Chloride [cytoplasm] + Sodium [cytoplasm] + Ammonium [cytoplasm]
   Genes: Slc12a1

2644. Na+-K+-Cl- cotransport (NH4+) (NKCC2t_EXP_2)
   2 Chloride [extracellular] + Sodium [extracellular] + Ammonium [extracellular] -> 2 Chloride [cytoplasm] + Sodium [cytoplasm] + Ammonium [cytoplasm]
   Genes: Slc12a2

2645. Transport of taurine into the intestinal cells by beta transport system (TAUBETAtc)
   Chloride [extracellular] + 2 Sodium [extracellular] + Taurine [extracellular] -> Chloride [cytoplasm] + 2 Sodium [cytoplasm] + Taurine [cytoplasm]
   Genes: Slc6a6

2646. Taurine transport (TAURt)
   Taurine [cytoplasm] -> Taurine [extracellular]

2647. Transport of taurine into the intestinal cells by PAT1 (TAUPAT1c)
   H+ [extracellular] + Taurine [extracellular] -> H+ [cytoplasm] + Taurine [cytoplasm]
   Genes: Slc36a1

2648. TAURt4 LPAREN 2 RPAREN r (reversible) (TAURt4_2_r_REV)
   2 Sodium [cytoplasm] + Taurine [cytoplasm] -> 2 Sodium [extracellular] + Taurine [extracellular]
   Genes: Slc6a6

2649. TAURt4 LPAREN 2 RPAREN r (TAURt4_2_r)
   2 Sodium [extracellular] + Taurine [extracellular] -> 2 Sodium [cytoplasm] + Taurine [cytoplasm]
   Genes: Slc6a6

2650. Neurotransmitter:Sodium Symporter (Nss) Tcdb:2.A.22.3.3 (r1540)
   Chloride [extracellular] + Sodium [extracellular] + Taurine [extracellular] -> Chloride [cytoplasm] + Sodium [cytoplasm] + Taurine [cytoplasm]
   Genes: Slc6a6

2651. L-carnitine outward transport (H+ antiport) (CRNtHa)
   L-Carnitine [cytoplasm] + H+ [extracellular] -> L-Carnitine [extracellular] + H+ [cytoplasm]
   Genes: Slc22a4

2652. L carnitine reversible transport (CRNt)
   L-Carnitine [extracellular] -> L-Carnitine [cytoplasm]
   Genes: Slc22a5

2653. L carnitine reversible transport (reversible) (CRNt_REV)
   L-Carnitine [cytoplasm] -> L-Carnitine [extracellular]
   Genes: Slc22a5

2654. L-carnitine inward transport by Na+ symport (CRNtuNa)
   L-Carnitine [extracellular] + Sodium [extracellular] -> L-Carnitine [cytoplasm] + Sodium [cytoplasm]
   Genes: Slc22a5

2655. Transport of Hexadecenoate (N-C16:1) via Carnitine Antiport (reversible) (r2514e_REV)
   L-Carnitine [cytoplasm] + Hexadecenoate (N-C16:1) [extracellular] -> L-Carnitine [extracellular] + Hexadecenoate (N-C16:1) [cytoplasm]

2656. Transport of Hexadecenoate (N-C16:1) via Carnitine Antiport (r2514e)
   L-Carnitine [extracellular] + Hexadecenoate (N-C16:1) [cytoplasm] -> L-Carnitine [cytoplasm] + Hexadecenoate (N-C16:1) [extracellular]

2657. Hexadecenoate  n C161  transport in via uniport (HDCEAt)
   Hexadecenoate (N-C16:1) [extracellular] -> Hexadecenoate (N-C16:1) [cytoplasm]
   Genes: Slc27a2

2658. Hexadecenoate  n C161  transport in via uniport (reversible) (HDCEAt_REV)
   Hexadecenoate (N-C16:1) [cytoplasm] -> Hexadecenoate (N-C16:1) [extracellular]
   Genes: Slc27a2

2659. ATP-binding Cassette (ABC) TCDB:3.A.1.211.1 (r1523)
   ATP [cytoplasm] + H2O [cytoplasm] + Hexadecenoate (N-C16:1) [cytoplasm] -> ADP [cytoplasm] + H+ [cytoplasm] + Hexadecenoate (N-C16:1) [extracellular] + Orthophosphate [cytoplasm]
   Genes: Abca1

2660. HMR 6989 (HMR_6989)
   Iodide [extracellular] + Sodium [extracellular] -> Iodide [cytoplasm] + Sodium [cytoplasm]
   Genes: Slc5a5

2661. Iodide uniport (reversible) (It_REV)
   Iodide [cytoplasm] -> Iodide [extracellular]
   Genes: Slc5a8

2662. Iodide uniport (It)
   Iodide [extracellular] -> Iodide [cytoplasm]
   Genes: Slc5a8

2663. Na+ / iodide cotransport (reversible) (NAIt_REV)
   Iodide [cytoplasm] + 2 Sodium [cytoplasm] -> Iodide [extracellular] + 2 Sodium [extracellular]
   Genes: Slc5a5

2664. Na+ / iodide cotransport (NAIt)
   Iodide [extracellular] + 2 Sodium [extracellular] -> Iodide [cytoplasm] + 2 Sodium [cytoplasm]
   Genes: Slc5a5

2665. Amino acid transporter ATB0+ Facilitated diffusion (reversible) (r0899_REV)
   Beta-Alanine [extracellular] -> Beta-Alanine [cytoplasm]

2666. Y+LAT2 Utilized transport (r1968)
   L-Arginine [cytoplasm] + L-Asparagine [extracellular] + Sodium [extracellular] -> L-Arginine [extracellular] + L-Asparagine [cytoplasm] + Sodium [cytoplasm]
   Genes: Slc7a6

2667. Major Facilitator(MFS) TCDB:2.A.1.44.1 (r2532)
   L-Asparagine [extracellular] -> L-Asparagine [cytoplasm]
   Genes: Slc43a1

2668. Putrescine excretion  cytosol to extracellular (reversible) (PTRCtex2_REV)
   Putrescine [extracellular] -> Putrescine [cytoplasm]

2669. Putrescine excretion  cytosol to extracellular (PTRCtex2)
   Putrescine [cytoplasm] -> Putrescine [extracellular]

2670. Transport of 5Alpha-Androstane-3, 17-Dione, Extracellular (ANDRSTANDRte)
   5Alpha-Androstane-3,17-Dione [cytoplasm] + ATP [cytoplasm] + H2O [cytoplasm] -> ADP [cytoplasm] + 5Alpha-Androstane-3,17-Dione [extracellular] + H+ [cytoplasm] + Orthophosphate [cytoplasm]
   Genes: Abcb1b

2671. Transport of Androst-4-Ene-3, 17-Dione, Extracellular (ANDRSTNDNte)
   Androst-4-Ene-3,17-Dione [cytoplasm] + ATP [cytoplasm] + H2O [cytoplasm] -> ADP [cytoplasm] + Androst-4-Ene-3,17-Dione [extracellular] + H+ [cytoplasm] + Orthophosphate [cytoplasm]
   Genes: Abcb1b

2672. Glucuronidated compound transport (ANDRSTRNGLCte)
   Androsterone 3-Glucosiduronic Acid [cytoplasm] + ATP [cytoplasm] + H2O [cytoplasm] -> ADP [cytoplasm] + Androsterone 3-Glucosiduronic Acid [extracellular] + H+ [cytoplasm] + Orthophosphate [cytoplasm]
   Genes: Abcc1

2673. Aquacob(III)alamin uptake (AQCOBALt)
   Aquacob(III)Alamin [extracellular] -> Aquacob(III)Alamin [cytoplasm]

2674. Transport of L-Arginosuccinic Acid (ARGSUCte)
   L-Arginosuccinic Acid [cytoplasm] -> L-Arginosuccinic Acid [extracellular]

2675. Alpha-tocotrienol (Vit. E) transport (AVITE2t)
   Alpha-Tocotrienol [extracellular] -> Alpha-Tocotrienol [cytoplasm]

2676. Beta-Tocopherol (Vit. E) transport (BVITEt)
   Beta-Tocopherol [extracellular] -> Beta-Tocopherol [cytoplasm]

2677. Transport of 5Alpha-Pregnane-3, 20-Dione, Extracellular (C03681te)
   5Alpha-Pregnane-3,20-Dione [cytoplasm] + ATP [cytoplasm] + H2O [cytoplasm] -> 5Alpha-Pregnane-3,20-Dione [extracellular] + ADP [cytoplasm] + H+ [cytoplasm] + Orthophosphate [cytoplasm]
   Genes: Abcb1b

2678. Transport of 2-Hydroxyestrone, Extracellular (C05298te)
   2-Hydroxyestrone [cytoplasm] + ATP [cytoplasm] + H2O [cytoplasm] -> 2-Hydroxyestrone [extracellular] + ADP [cytoplasm] + H+ [cytoplasm] + Orthophosphate [cytoplasm]

2679. Transport of 2-Methoxyestrone, Extracellular (C05299te)
   2-Methoxyestrone [cytoplasm] + ATP [cytoplasm] + H2O [cytoplasm] -> 2-Methoxyestrone [extracellular] + ADP [cytoplasm] + H+ [cytoplasm] + Orthophosphate [cytoplasm]
   Genes: Abcb1b

2680. Transport of 2-Hydroxyestradiol-17Beta, Extracellular (C05301te)
   2-Hydroxyestradiol [cytoplasm] + ATP [cytoplasm] + H2O [cytoplasm] -> 2-Hydroxyestradiol [extracellular] + ADP [cytoplasm] + H+ [cytoplasm] + Orthophosphate [cytoplasm]
   Genes: Abcb1b

2681. Transport of 2-Methoxyestradiol-17Beta, Extracellular (C05302te)
   2-Methoxyestradiol-17Beta [cytoplasm] + ATP [cytoplasm] + H2O [cytoplasm] -> 2-Methoxyestradiol-17Beta [extracellular] + ADP [cytoplasm] + H+ [cytoplasm] + Orthophosphate [cytoplasm]
   Genes: Abcb1b

2682. CAMP transport (ATP-dependent) (CAMPt_EXP_1)
   ATP [cytoplasm] + 3,5-Cyclic Adenosine Monophosphate [cytoplasm] + H2O [cytoplasm] -> ADP [cytoplasm] + 3,5-Cyclic Adenosine Monophosphate [extracellular] + H+ [cytoplasm] + Orthophosphate [cytoplasm]
   Genes: Abcc4

2683. CAMP transport (ATP-dependent) (CAMPt_EXP_2)
   ATP [cytoplasm] + 3,5-Cyclic Adenosine Monophosphate [cytoplasm] + H2O [cytoplasm] -> ADP [cytoplasm] + 3,5-Cyclic Adenosine Monophosphate [extracellular] + H+ [cytoplasm] + Orthophosphate [cytoplasm]
   Genes: Abcc5

2684. Transport of 17Alpha-Hydroxypregnenolone Sulfate, Extracellular (CE1352te)
   17Alpha-Hydroxypregnenolone Sulfate [cytoplasm] + ATP [cytoplasm] + H2O [cytoplasm] -> 17Alpha-Hydroxypregnenolone Sulfate [extracellular] + ADP [cytoplasm] + H+ [cytoplasm] + Orthophosphate [cytoplasm]
   Genes: Abcb1b

2685. Transport (ATP-Dependent) into Extracellular Space (CE1447te_EXP_1)
   11-Dehydrothromboxane B2 [cytoplasm] + ATP [cytoplasm] + H2O [cytoplasm] -> 11-Dehydrothromboxane B2 [extracellular] + ADP [cytoplasm] + H+ [cytoplasm] + Orthophosphate [cytoplasm]
   Genes: Abcc4

2686. Transport (ATP-Dependent) into Extracellular Space (CE1447te_EXP_2)
   11-Dehydrothromboxane B2 [cytoplasm] + ATP [cytoplasm] + H2O [cytoplasm] -> 11-Dehydrothromboxane B2 [extracellular] + ADP [cytoplasm] + H+ [cytoplasm] + Orthophosphate [cytoplasm]
   Genes: Abcc1

2687. Transport (ATP-Dependent) into Extracellular Space (CE2006te)
   4-Hydroxy-2-Nonenal [cytoplasm] + ATP [cytoplasm] + H2O [cytoplasm] -> 4-Hydroxy-2-Nonenal [extracellular] + ADP [cytoplasm] + H+ [cytoplasm] + Orthophosphate [cytoplasm]
   Genes: Abcc1

2688. Transport (ATP-Dependent) into Extracellular Space (CE2047te)
   9,10-Hydroxyoctadec-12(Z)-Enoate [cytoplasm] + ATP [cytoplasm] + H2O [cytoplasm] -> 9,10-Hydroxyoctadec-12(Z)-Enoate [extracellular] + ADP [cytoplasm] + H+ [cytoplasm] + Orthophosphate [cytoplasm]

2689. Transport (ATP-Dependent) into Extracellular Space (CE2049te)
   12,13-Hydroxyoctadec-9(Z)-Enoate [cytoplasm] + ATP [cytoplasm] + H2O [cytoplasm] -> 12,13-Hydroxyoctadec-9(Z)-Enoate [extracellular] + ADP [cytoplasm] + H+ [cytoplasm] + Orthophosphate [cytoplasm]

2690. Transport of 5Alpha-Androstane-3Alpha, 17Beta-Diol, Extracellular (CE2209te)
   5Alpha-Androstane-3Alpha,17Beta-Diol [cytoplasm] + ATP [cytoplasm] + H2O [cytoplasm] -> 5Alpha-Androstane-3Alpha,17Beta-Diol [extracellular] + ADP [cytoplasm] + H+ [cytoplasm] + Orthophosphate [cytoplasm]
   Genes: Abcb1b

2691. Transport of Allopregnanolone, Extracellular (CE2211te)
   Allopregnanolone [cytoplasm] + ATP [cytoplasm] + H2O [cytoplasm] -> Allopregnanolone [extracellular] + ADP [cytoplasm] + H+ [cytoplasm] + Orthophosphate [cytoplasm]
   Genes: Abcb1b

2692. Transport of 6-Trans-Leukotriene B4, Active Transport (CE2445t)
   6-Trans-Leukotriene B4 (5S,12R-Dihydroxy-6E,8E,10E,14Z-Eicosatetraenoic Acid) [cytoplasm] + ATP [cytoplasm] + H2O [cytoplasm] -> 6-Trans-Leukotriene B4 (5S,12R-Dihydroxy-6E,8E,10E,14Z-Eicosatetraenoic Acid) [extracellular] + ADP [cytoplasm] + H+ [cytoplasm] + Orthophosphate [cytoplasm]

2693. Transport (ATP-Dependent) into Extracellular Space (CE4877te_EXP_1)
   15-Deoxy-Prostaglandin J2 [cytoplasm] + ATP [cytoplasm] + H2O [cytoplasm] -> 15-Deoxy-Prostaglandin J2 [extracellular] + ADP [cytoplasm] + H+ [cytoplasm] + Orthophosphate [cytoplasm]
   Genes: Abcc4

2694. Transport (ATP-Dependent) into Extracellular Space (CE4877te_EXP_2)
   15-Deoxy-Prostaglandin J2 [cytoplasm] + ATP [cytoplasm] + H2O [cytoplasm] -> 15-Deoxy-Prostaglandin J2 [extracellular] + ADP [cytoplasm] + H+ [cytoplasm] + Orthophosphate [cytoplasm]
   Genes: Abcc1

2695. Transport of 5-S-Glutathionyl-Dopamine (CE5025t_EXP_1)
   5-S-Glutathionyl-Dopamine [cytoplasm] + ATP [cytoplasm] + H2O [cytoplasm] -> 5-S-Glutathionyl-Dopamine [extracellular] + ADP [cytoplasm] + H+ [cytoplasm] + Orthophosphate [cytoplasm]
   Genes: Ralbp1

2696. Transport of 5-S-Glutathionyl-Dopamine (CE5025t_EXP_2)
   5-S-Glutathionyl-Dopamine [cytoplasm] + ATP [cytoplasm] + H2O [cytoplasm] -> 5-S-Glutathionyl-Dopamine [extracellular] + ADP [cytoplasm] + H+ [cytoplasm] + Orthophosphate [cytoplasm]
   Genes: Abcc1

2697. Transport of 5-S-Glutathionyl-L-Dopa (CE5026t_EXP_1)
   5-S-Glutathionyl-L-Dopa [cytoplasm] + ATP [cytoplasm] + H2O [cytoplasm] -> 5-S-Glutathionyl-L-Dopa [extracellular] + ADP [cytoplasm] + H+ [cytoplasm] + Orthophosphate [cytoplasm]
   Genes: Ralbp1

2698. Transport of 5-S-Glutathionyl-L-Dopa (CE5026t_EXP_2)
   5-S-Glutathionyl-L-Dopa [cytoplasm] + ATP [cytoplasm] + H2O [cytoplasm] -> 5-S-Glutathionyl-L-Dopa [extracellular] + ADP [cytoplasm] + H+ [cytoplasm] + Orthophosphate [cytoplasm]
   Genes: Abcc1

2699. Transport of 21-Hydroxyallopregnanolone, Extracellular (CE5072te)
   21-Hydroxyallopregnanolone [cytoplasm] + ATP [cytoplasm] + H2O [cytoplasm] -> 21-Hydroxyallopregnanolone [extracellular] + ADP [cytoplasm] + H+ [cytoplasm] + Orthophosphate [cytoplasm]
   Genes: Abcb1b

2700. Transport of 5, 12, 20-Trihete, Active Transport (CE6247t)
   5,12,20-Trihete [cytoplasm] + ATP [cytoplasm] + H2O [cytoplasm] -> 5,12,20-Trihete [extracellular] + ADP [cytoplasm] + H+ [cytoplasm] + Orthophosphate [cytoplasm]

2701. Transport of 15(R)-HEPE, Extracellular Space, Active Transport (CE7081tm)
   15R-Hydroxy-5Z,8Z,11Z,13E,17Z-Eicosapentaenoic Acid [cytoplasm] + ATP [cytoplasm] + H2O [cytoplasm] -> 15R-Hydroxy-5Z,8Z,11Z,13E,17Z-Eicosapentaenoic Acid [extracellular] + ADP [cytoplasm] + H+ [cytoplasm] + Orthophosphate [cytoplasm]

2702. Transport of Leukotriene B5, Active Transport (CE7083t)
   Leukotriene B5 [cytoplasm] + ATP [cytoplasm] + H2O [cytoplasm] -> Leukotriene B5 [extracellular] + ADP [cytoplasm] + H+ [cytoplasm] + Orthophosphate [cytoplasm]

2703. Transport (ATP-Dependent) into Extracellular Space (CE7085te_EXP_1)
   (+-)-5-Hydroxy-6E,8Z,11Z,14Z,17Z-Eicosapentaenoic Acid [cytoplasm] + ATP [cytoplasm] + H2O [cytoplasm] -> (+-)-5-Hydroxy-6E,8Z,11Z,14Z,17Z-Eicosapentaenoic Acid [extracellular] + ADP [cytoplasm] + H+ [cytoplasm] + Orthophosphate [cytoplasm]
   Genes: Abcc4

2704. Transport (ATP-Dependent) into Extracellular Space (CE7085te_EXP_2)
   (+-)-5-Hydroxy-6E,8Z,11Z,14Z,17Z-Eicosapentaenoic Acid [cytoplasm] + ATP [cytoplasm] + H2O [cytoplasm] -> (+-)-5-Hydroxy-6E,8Z,11Z,14Z,17Z-Eicosapentaenoic Acid [extracellular] + ADP [cytoplasm] + H+ [cytoplasm] + Orthophosphate [cytoplasm]
   Genes: Abcc1

2705. Transport (ATP-Dependent) into Extracellular Space (CE7090te_EXP_1)
   18R-Hydroxy-5Z,8Z,11Z,14Z,16E-Eicosapentaenoic Acid [cytoplasm] + ATP [cytoplasm] + H2O [cytoplasm] -> 18R-Hydroxy-5Z,8Z,11Z,14Z,16E-Eicosapentaenoic Acid [extracellular] + ADP [cytoplasm] + H+ [cytoplasm] + Orthophosphate [cytoplasm]
   Genes: Abcc4

2706. Transport (ATP-Dependent) into Extracellular Space (CE7090te_EXP_2)
   18R-Hydroxy-5Z,8Z,11Z,14Z,16E-Eicosapentaenoic Acid [cytoplasm] + ATP [cytoplasm] + H2O [cytoplasm] -> 18R-Hydroxy-5Z,8Z,11Z,14Z,16E-Eicosapentaenoic Acid [extracellular] + ADP [cytoplasm] + H+ [cytoplasm] + Orthophosphate [cytoplasm]
   Genes: Abcc1

2707. Transport (ATP-Dependent) into Extracellular Space (CE7096te_EXP_1)
   5,15-Dihydroxyeicosatetraenoic Acid [cytoplasm] + ATP [cytoplasm] + H2O [cytoplasm] -> 5,15-Dihydroxyeicosatetraenoic Acid [extracellular] + ADP [cytoplasm] + H+ [cytoplasm] + Orthophosphate [cytoplasm]
   Genes: Abcc4

2708. Transport (ATP-Dependent) into Extracellular Space (CE7096te_EXP_2)
   5,15-Dihydroxyeicosatetraenoic Acid [cytoplasm] + ATP [cytoplasm] + H2O [cytoplasm] -> 5,15-Dihydroxyeicosatetraenoic Acid [extracellular] + ADP [cytoplasm] + H+ [cytoplasm] + Orthophosphate [cytoplasm]
   Genes: Abcc1

2709. Cys-Gly transport in via proton symport (CGLYt3_2)
   L-Cysteinylglycine [extracellular] + 2 H+ [extracellular] -> L-Cysteinylglycine [cytoplasm] + 2 H+ [cytoplasm]
   Genes: Slc15a2

2710. CGMP transport (ATP-dependent) (CGMPt_EXP_1)
   3,5-Cyclic Guanosine Monophosphate [cytoplasm] + ATP [cytoplasm] + H2O [cytoplasm] -> 3,5-Cyclic Guanosine Monophosphate [extracellular] + ADP [cytoplasm] + H+ [cytoplasm] + Orthophosphate [cytoplasm]
   Genes: Abcc4

2711. CGMP transport (ATP-dependent) (CGMPt_EXP_2)
   3,5-Cyclic Guanosine Monophosphate [cytoplasm] + ATP [cytoplasm] + H2O [cytoplasm] -> 3,5-Cyclic Guanosine Monophosphate [extracellular] + ADP [cytoplasm] + H+ [cytoplasm] + Orthophosphate [cytoplasm]
   Genes: Abcc5

2712. Transport of Cholesterol Sulfate, Extracellular Space, within Lipoproteins (CHSTEROLSte)
   Cholesterol Sulfate [cytoplasm] -> Cholesterol Sulfate [extracellular]

2713. CO2 transporter via diffusion (CO2t)
   CO2 [extracellular] -> CO2 [cytoplasm]

2714. CO2 transporter via diffusion (reversible) (CO2t_REV)
   CO2 [cytoplasm] -> CO2 [extracellular]

2715. Core4 (Mucin O-Glycan) Export (CORE4t)
   Core 4 [Golgi] -> Core 4 [extracellular]

2716. Core5 (Mucin O-Glycan) Export (CORE5t)
   Core 5 [Golgi] -> Core 5 [extracellular]

2717. HMR 9660 (reversible) (HMR_9660_REV)
   Core 5 [extracellular] -> Core 5 [cytoplasm]

2718. HMR 9660 (HMR_9660)
   Core 5 [cytoplasm] -> Core 5 [extracellular]

2719. Core7 (Mucin O-Glycan) Export (CORE7t)
   Core 7 [Golgi] -> Core 7 [extracellular]

2720. HMR 9661 (reversible) (HMR_9661_REV)
   Core 7 [extracellular] -> Core 7 [cytoplasm]

2721. HMR 9661 (HMR_9661)
   Core 7 [cytoplasm] -> Core 7 [extracellular]

2722. Core8 (Mucin O-Glycan) Export (CORE8t)
   Core 8 [Golgi] -> Core 8 [extracellular]

2723. HMR 9662 (reversible) (HMR_9662_REV)
   Core 8 [extracellular] -> Core 8 [cytoplasm]

2724. HMR 9662 (HMR_9662)
   Core 8 [cytoplasm] -> Core 8 [extracellular]

2725. Chondroitin sulfate A transport, golgi to extracellular (CSPG_At)
   Chondroitin Sulfate A (GalNac4S-Glca) Proteoglycan [Golgi] -> Chondroitin Sulfate A (GalNac4S-Glca) Proteoglycan [extracellular]

2726. Chondroitin sulfate B transport, golgi to extracellular (CSPG_Bt)
   Chondroitin Sulfate B / Dermatan Sulfate (Idoa2S-GalNac4S) Proteoglycan [Golgi] -> Chondroitin Sulfate B / Dermatan Sulfate (Idoa2S-GalNac4S) Proteoglycan [extracellular]

2727. Chondroitin sulfate C transport, golgi to extracellular (CSPG_Ct)
   Chondroitin Sulfate C (GalNac6S-Glca) Proteoglycan [Golgi] -> Chondroitin Sulfate C (GalNac6S-Glca) Proteoglycan [extracellular]

2728. Chondroitin sulfate D transport, golgi to extracellular (CSPG_Dt)
   Chondroitin Sulfate D (GlcNac6S-Glca2S) Proteoglycan [Golgi] -> Chondroitin Sulfate D (GlcNac6S-Glca2S) Proteoglycan [extracellular]

2729. Chondroitin sulfate E transport, golgi to extracellular (CSPG_Et)
   Chondroitin Sulfate E (GalNac4,6Dis-Glca) Proteoglycan [Golgi] -> Chondroitin Sulfate E (GalNac4,6Dis-Glca) Proteoglycan [extracellular]

2730. Transport of q10 (Coqe)
   Ubiquinone-10 [extracellular] -> Ubiquinone-10 [cytoplasm]

2731. Transport of q10 (reversible) (Coqe_REV)
   Ubiquinone-10 [cytoplasm] -> Ubiquinone-10 [extracellular]

2732. Transport of 3Beta-Hydroxyandrost-5-En-17-One (DHEAte)
   ATP [cytoplasm] + 3Beta-Hydroxyandrost-5-En-17-One [cytoplasm] + H2O [cytoplasm] -> ADP [cytoplasm] + 3Beta-Hydroxyandrost-5-En-17-One [extracellular] + H+ [cytoplasm] + Orthophosphate [cytoplasm]

2733. Extracellular Transport of Digalactosylceramidesulfate, Active Transport (DIGALSGALSIDEATPte_EXP_1)
   ATP [cytoplasm] + Digalactosylceramidesulfate [cytoplasm] + H2O [cytoplasm] -> ADP [cytoplasm] + Digalactosylceramidesulfate [extracellular] + H+ [cytoplasm] + Orthophosphate [cytoplasm]
   Genes: Abcb1b

2734. Extracellular Transport of Digalactosylceramidesulfate, Active Transport (DIGALSGALSIDEATPte_EXP_2)
   ATP [cytoplasm] + Digalactosylceramidesulfate [cytoplasm] + H2O [cytoplasm] -> ADP [cytoplasm] + Digalactosylceramidesulfate [extracellular] + H+ [cytoplasm] + Orthophosphate [cytoplasm]
   Genes: Abcc1

2735. Transport of Digalactosylceramidesulfate (DIGALSGALSIDEte)
   Digalactosylceramidesulfate [cytoplasm] -> Digalactosylceramidesulfate [extracellular]

2736. Dopamine 3-O-Glucuronide Transport (DOPA3GLCURt)
   ATP [cytoplasm] + Dopamine-3-O-Glucuronide [cytoplasm] + H2O [cytoplasm] -> ADP [cytoplasm] + Dopamine-3-O-Glucuronide [extracellular] + H+ [cytoplasm] + Orthophosphate [cytoplasm]
   Genes: Abcc1

2737. Dopamine 4-O-Glucuronide Transport (DOPA4GLCURt)
   ATP [cytoplasm] + Dopamine-4-O-Glucuronide [cytoplasm] + H2O [cytoplasm] -> ADP [cytoplasm] + Dopamine-4-O-Glucuronide [extracellular] + H+ [cytoplasm] + Orthophosphate [cytoplasm]
   Genes: Abcc1

2738. Dopamine 4-0-Sulfate Transport (Diffusion) (DOPA4SFt)
   Dopamine 4-O-Sulphate [cytoplasm] -> Dopamine 4-O-Sulphate [extracellular]

2739. Dopamine 3-0-sulfate transport (diffusion) (DOPASFt)
   Dopamine 3-O-Sulfate [cytoplasm] -> Dopamine 3-O-Sulfate [extracellular]

2740. Transport of Desmosterol, Extracellular Space, within Lipoproteins (DSMSTEROLte)
   Desmosterol [cytoplasm] -> Desmosterol [extracellular]

2741. Dst Antigen (Mucin O-Glycan) Export (DST_ANTIGENt)
   Disialyl-T Antigen [Golgi] -> Disialyl-T Antigen [extracellular]

2742. HMR 7173 (reversible) (HMR_7173_REV)
   Disialyl-T Antigen [extracellular] -> Disialyl-T Antigen [cytoplasm]

2743. HMR 7173 (HMR_7173)
   Disialyl-T Antigen [cytoplasm] -> Disialyl-T Antigen [extracellular]

2744. D-3-amino-isobutyrate transport (D_3AIBt)
   D-3-Amino-Isobutanoate [cytoplasm] -> D-3-Amino-Isobutanoate [extracellular]

2745. Transport of 16Alpha-Hydroxydehydroepiandrosterone, Extracellular (EANDRSTRNte)
   ATP [cytoplasm] + 16Alpha-Hydroxydehydroepiandrosterone [cytoplasm] + H2O [cytoplasm] -> ADP [cytoplasm] + 16Alpha-Hydroxydehydroepiandrosterone [extracellular] + H+ [cytoplasm] + Orthophosphate [cytoplasm]
   Genes: Abcb1b

2746. Transport of Trans, Cis, Cis-2, 11, 14-Eicosatrienoic Acid (EIC21114TRte)
   ATP [cytoplasm] + Trans,Cis,Cis-2,11,14-Eicosatrienoic Acid [cytoplasm] + H2O [cytoplasm] -> ADP [cytoplasm] + Trans,Cis,Cis-2,11,14-Eicosatrienoic Acid [extracellular] + H+ [cytoplasm] + Orthophosphate [cytoplasm]

2747. Glucuronidated compound transport (ESTRIOLGLCte)
   ATP [cytoplasm] + 16-Glucuronide-Estriol [cytoplasm] + H2O [cytoplasm] -> ADP [cytoplasm] + 16-Glucuronide-Estriol [extracellular] + H+ [cytoplasm] + Orthophosphate [cytoplasm]
   Genes: Abcc1